One subsystem of Lactobacillus salivarius SMXD51 (Tjmoutinho/Lactobacillus), a genome-scale metabolic model of Ligilactobacillus salivarius SMXD51: 6 reactions and 5 genes.
The model file names no subsystems; reactions are grouped by the subsystem or pathway that their identifiers have in BiGG, VMH, KEGG or MetaCyc, so a group may be only a fragment of its pathway.

1. ATP:thiamine diphosphotransferase, EC 2.7.6.2
   ATP + Thiamin ⇌ AMP + TPP + H+  (cytosol)
   Genes: 1108963_._3_._peg_._1612

2. ATP:thiamin-phosphate phosphotransferase, EC 2.7.4.16
   ATP + H+ + Thiamine phosphate ⇌ ADP + TPP  (cytosol)
   Genes: 1108963_._3_._peg_._1680

3. Thiamin hydrolase, EC 3.5.99.2
   H2O + Thiamin → H+ + Toxopyrimidine + 4-Methyl-5--2-hydroxyethyl-thiazole  (cytosol)
   Genes: 1108963_._3_._peg_._1285

4. ATP:4-amino-5-hydroxymethyl-2-methylpyrimidine 5-phosphotransferase, EC 2.7.1.49
   ATP + Toxopyrimidine ⇌ ADP + H+ + 4-Amino-5-phosphomethyl-2-methylpyrimidine  (cytosol)
   Genes: 1108963_._3_._peg_._1157

5. ATP:4-amino-2-methyl-5-phosphomethylpyrimidine phosphotransferase, EC 2.7.4.7
   ATP + H+ + 4-Amino-5-phosphomethyl-2-methylpyrimidine ⇌ ADP + 4-Amino-2-methyl-5-diphosphomethylpyrimidine  (cytosol)
   Genes: 1108963_._3_._peg_._1157

6. 1-Deoxy-D-xylulose-5-phosphate pyruvate-lyase (carboxylating), EC 2.2.1.7
   Pyruvate + H+ + Glyceraldehyde3-phosphate → CO2 + 1-deoxy-D-xylulose5-phosphate  (cytosol)
   Genes: 1108963_._3_._peg_._976

Genes: 1108963_._3_._peg_._1157, 1108963_._3_._peg_._1612, 1108963_._3_._peg_._1285, 1108963_._3_._peg_._976, 1108963_._3_._peg_._1680

Subsystem: Thiamine metabolism